One subsystem of AGORA 1.03 Leuconostoc lactis KACC 91922, a genome-scale metabolic model of Leuconostoc lactis KACC 91922: 120 reactions and 14 genes.

- 14-methyl-hexa-decanoyl-ACP + Coenzyme A ⇌ acyl carrier protein + fa12coa,Anteiso-C17:0 CoA Anteisoheptadecanoyl-CoA in the cytosol. 14-methyl-hexa-decanoyl-ACP[acyl-carrier-protein] transferase, encoded by g.241841.CDS.1405.
- 2-methylbutanoyl-CoA(4-) + acyl carrier protein ⇌ 2-methylbutanoyl-ACP,2-methylbutyryl-ACP + Coenzyme A in the cytosol. 2-methylbutanoyl-CoA[acyl-carrier-protein] transferase, encoded by g.241841.CDS.1405.
- 12-methyl-tetra-decanoyl-ACP + Coenzyme A ⇌ acyl carrier protein + fa4coa,Anteiso-C15:0 CoA Anteisopentadecanoyl-CoA in the cytosol. 12-methyl-tetra-decanoyl-ACP[acyl-carrier-protein] transferase, encoded by g.241841.CDS.1405.
- acyl carrier protein + isobutyryl-CoA(4-) ⇌ 2-methylpropionyl-ACP,isobutyryl-ACP + Coenzyme A in the cytosol. 2-methylpropionyl-CoA[acyl-carrier-protein] transferase, encoded by g.241841.CDS.1405.
- 14-methyl-pentadecanoyl-ACP + Coenzyme A ⇌ acyl carrier protein + fa6coa,Iso-C16:0 CoA Isohexadecanoyl-CoA in the cytosol. 14-methyl-pentadecanoyl-ACP[acyl-carrier-protein] transferase, encoded by g.241841.CDS.1405.
- 15-methyl-hexa-decanoyl-ACP + Coenzyme A ⇌ acyl carrier protein + fa11coa, Iso-C17:0 CoA Isoheptadecanoyl-CoA in the cytosol. 15-methyl-hexa-decanoyl-ACP[acyl-carrier-protein] transferase, encoded by g.241841.CDS.1405.
- 13-methyl-tetra-decanoyl-ACP + Coenzyme A ⇌ acyl carrier protein + fa3coa,Iso-C15:0 CoA Isopentadecanoyl-CoA in the cytosol. 13-methyl-tetra-decanoyl-ACP[acyl-carrier-protein] transferase, encoded by g.241841.CDS.1405.
- 12-methyl-tridecanoyl-ACP + Coenzyme A ⇌ acyl carrier protein + fa1coa,Iso-C14:0 CoA Isotetradecanoyl-CoA in the cytosol. 12-methyl-tridecanoyl-ACP[acyl-carrier-protein] transferase, encoded by g.241841.CDS.1405.
- acyl carrier protein + Isovaleryl-CoA ⇌ 3-methylbutanoyl-ACP,isovaleryl-ACP + Coenzyme A in the cytosol. 3-methylbutanoyl-CoA[acyl-carrier-protein] transferase, encoded by g.241841.CDS.1405.
- Coenzyme A + Palmitoyl-ACP (n-C16:0ACP) ⇌ acyl carrier protein + Palmitoyl-CoA (n-C16:0CoA) in the cytosol. hexadecanoyl-ACP[acyl-carrier-protein] transferase, encoded by g.241841.CDS.1405.
- Coenzyme A + Octadecanoyl-ACP (n-C18:0ACP) ⇌ acyl carrier protein + Stearoyl-CoA (n-C18:0CoA) in the cytosol. stearyl-ACP[acyl-carrier-protein] transferase, encoded by g.241841.CDS.1405.
- Coenzyme A + Myristoyl-ACP (n-C14:0ACP) ⇌ acyl carrier protein + Tetradecanoyl-CoA (n-C14:0CoA) in the cytosol. tetradecanoyl-ACP[acyl-carrier-protein] transferase, encoded by g.241841.CDS.1405.
- 1-tetradecanoyl-sn-glycerol 3-phosphate + Tetradecanoyl-CoA (n-C14:0CoA) → Coenzyme A + 1,2-ditetradecanoyl-sn-glycerol 3-phosphate in the cytosol. myristoyl-1-acylglycerol-3-phosphate O-acyltransferase, encoded by g.241841.CDS.502.
- CTP + proton + 1,2-ditetradecanoyl-sn-glycerol 3-phosphate → CDP-1,2-ditetradecanoylglycerol + Diphosphate in the cytosol. CDP-diacylglycerol synthetase (n-C14:0) (EC 2.7.7.41), encoded by g.241841.CDS.622.
- CDP-1,2-ditetradecanoylglycerol + Glycerol 3-phosphate → CMP + proton + Phosphatidylglycerophosphate (ditetradecanoyl, n-C14:0) in the cytosol. Phosphatidylglycerol synthase (n-C14:0), encoded by g.241841.CDS.34.
- CDP-1,2-ditetradecanoylglycerol + L-serine → CMP + proton + phosphatidylserine (ditetradecanoyl, n-C14:0) in the cytosol. Phosphatidylserine syntase (n-C14:0), no gene assigned.
- proton + phosphatidylserine (ditetradecanoyl, n-C14:0) → carbon dioxide + phosphatidylethanolamine (ditetradecanoyl, n-C14:0) in the cytosol. Phosphatidylserine decarboxylase (n-C14:0), no gene assigned.
- 1-octadecanoyl-sn-glycerol 3-phosphate + Stearoyl-CoA (n-C18:0CoA) → Coenzyme A + 1,2-dioctadecanoyl-sn-glycerol 3-phosphate in the cytosol. stearoyl-1-acylglycerol-3-phosphate O-acyltransferase, encoded by g.241841.CDS.502.
- CTP + proton + 1,2-dioctadecanoyl-sn-glycerol 3-phosphate → CDP-1,2-dioctadecanoylglycerol + Diphosphate in the cytosol. CDP-diacylglycerol synthetase (n-C18:0) (EC 2.7.7.41), encoded by g.241841.CDS.622.
- CDP-1,2-dioctadecanoylglycerol + Glycerol 3-phosphate → CMP + proton + Phosphatidylglycerophosphate (dioctadecanoyl, n-C18:0) in the cytosol. Phosphatidylglycerol synthase (n-C18:0) (EC 2.7.8.5), encoded by g.241841.CDS.34.
- Water + Phosphatidylglycerophosphate (dioctadecanoyl, n-C18:0) → Phosphatidylglycerol (dioctadecanoyl, n-C18:0) + hydrogenphosphate in the cytosol. phosphatidylglycerol phosphate phosphatase (n-C18:0) (EC 3.1.3.27), encoded by unknown gene.
- 2 Phosphatidylglycerol (dioctadecanoyl, n-C18:0) ⇌ cardiolipin (tetraoctadecanoyl, n-C18:0) + Glycerol in the cytosol. stearoyl-cardiolipin synthase, encoded by g.241841.CDS.471.
- 2 Phosphatidylglycerol (ditetradecanoyl, n-C14:0) ⇌ cardiolipin (tetratetradecanoyl, n-C14:0) + Glycerol in the cytosol. myristoyl-cardiolipin synthase, encoded by g.241841.CDS.471.
- 2 Phosphatidylglycerol (dihexadecanoyl, n-C16:0) ⇌ cardiolipin (tetrahexadecanoyl, n-C16:0) + Glycerol in the cytosol. palmitoyl-cardiolipin synthase, encoded by g.241841.CDS.471.
- 2 Phosphatidylglycerol (12-methyl-tetradecanoyl, anteiso-C15) ⇌ cardiolipin (12-methyl-tetradecanoyl, anteiso-C15) + Glycerol in the cytosol. anteisopentadecanoyl-cardiolipin synthase, encoded by g.241841.CDS.471.
- 2 Phosphatidylglycerol (14-methyl-hexadecanoyl, anteiso-C17) ⇌ cardiolipin (14-methyl-hexadecanoyl, anteiso-C17) + Glycerol in the cytosol. anteisoheptadecanoyl-cardiolipin synthase, encoded by g.241841.CDS.471.
- 2 Phosphatidylglycerol (12-methyltridecanoyl, iso-C14) ⇌ cardiolipin (12-methyl-tridecanoyl, iso-C14) + Glycerol in the cytosol. isotetradecanoyl-cardiolipin synthase, encoded by g.241841.CDS.471.
- 2 Phosphatidylglycerol (13-methyltetradecanoyl, iso-C15) ⇌ cardiolipin (13-methyl-tetradecanoyl, iso-C15) + Glycerol in the cytosol. isopentadecanoyl-cardiolipin synthase, encoded by g.241841.CDS.471.
- 2 Phosphatidylglycerol (14-methylpentadecanoyl, iso-C16) ⇌ cardiolipin (14-methyl-pentadecanoyl, iso-C16) + Glycerol in the cytosol. isohexadecanoyl-cardiolipin synthase, encoded by g.241841.CDS.471.
- 2 Phosphatidylglycerol (15-methyl-hexadecanoyl, iso-C17) ⇌ cardiolipin (15-methyl-hexadecanoyl, iso-C17) + Glycerol in the cytosol. isoheptadecanoyl-cardiolipin synthase, encoded by g.241841.CDS.471.
- CDP-1,2-dioctadecanoylglycerol + L-serine → CMP + proton + phosphatidylserine (dioctadecanoyl, n-C18:0) in the cytosol. Phosphatidylserine syntase (n-C18:0) (EC 2.7.8.8), encoded by unknown gene.
- proton + phosphatidylserine (dioctadecanoyl, n-C18:0) → carbon dioxide + phosphatidylethanolamine (dioctadecanoyl, n-C18:0) in the cytosol. Phosphatidylserine decarboxylase (n-C18:0) (EC 4.1.1.65), encoded by unknown gene.
- Water + 1,2-dioctadecanoyl-sn-glycerol 3-phosphate → 1,2-Diacyl-sn-glycerol (dioctadecanoyl, n-C18:0) + hydrogenphosphate in the cytosol. Phosphatidate phosphatase (n-C18:0), no gene assigned.
- 1,2-Diacyl-sn-glycerol (dioctadecanoyl, n-C18:0) + ATP → ADP + proton + 1,2-dioctadecanoyl-sn-glycerol 3-phosphate in the cytosol. diacylglycerol kinase (n-C18:0), encoded by g.241841.CDS.988.
- 1-hexadecanoyl-sn-glycerol 3-phosphate + Palmitoyl-CoA (n-C16:0CoA) → Coenzyme A + 1,2-dihexadecanoyl-sn-glycerol 3-phosphate in the cytosol. palmitoyl-1-acylglycerol-3-phosphate O-acyltransferase, encoded by g.241841.CDS.502.
- CTP + proton + 1,2-dihexadecanoyl-sn-glycerol 3-phosphate → CDP-1,2-dihexadecanoylglycerol + Diphosphate in the cytosol. CDP-diacylglycerol synthetase (n-C16:0) (EC 2.7.7.41), encoded by g.241841.CDS.622.
- CDP-1,2-dihexadecanoylglycerol + Glycerol 3-phosphate → CMP + proton + Phosphatidylglycerophosphate (dihexadecanoyl, n-C16:0) in the cytosol. Phosphatidylglycerol synthase (n-C16:0) (EC 2.7.8.5), encoded by g.241841.CDS.34.
- CDP-1,2-dihexadecanoylglycerol + L-serine → CMP + proton + phosphatidylserine (dihexadecanoyl, n-C16:0) in the cytosol. Phosphatidylserine syntase (n-C16:0) (EC 2.7.8.8), no gene assigned.
- proton + phosphatidylserine (dihexadecanoyl, n-C16:0) → carbon dioxide + phosphatidylethanolamine (dihexadecanoyl, n-C16:0) in the cytosol. Phosphatidylserine decarboxylase (n-C16:0) (EC 4.1.1.65), no gene assigned.
- 1-isotetradecanoyl-sn-glycerol 3-phosphate (12-methyl-tridecanoyl, iso-C14) + fa1coa,Iso-C14:0 CoA Isotetradecanoyl-CoA → Coenzyme A + proton + 1,2-diisotetradecanoyl-sn-glycerol 3-phosphate (12-methyl-tridecanoyl, iso-C14) in the cytosol. isotetradecanoyl-1-acylglycerol-3-phosphate O-acyltransferase, encoded by g.241841.CDS.502.
- CTP + proton + 1,2-diisotetradecanoyl-sn-glycerol 3-phosphate (12-methyl-tridecanoyl, iso-C14) → CDP-1,2-diisotetradecanoylglycerol (12-methyl-tridecanoyl, iso-C14) + Diphosphate in the cytosol. isotetradecanoyl-phosphatidate cytidylyltransferase, encoded by g.241841.CDS.622.
- CDP-1,2-diisotetradecanoylglycerol (12-methyl-tridecanoyl, iso-C14) + Glycerol 3-phosphate → CMP + proton + Phosphatidylglycerophosphate (12-methyltridecanoyl, iso-C14) in the cytosol. isotetradecanoyl-CDPdiacylglycerolsn-glycerol-3-phosphate 3-phosphatidyltransferase, encoded by g.241841.CDS.34.
- Glycerol 3-phosphate + proton + fa1coa,Iso-C14:0 CoA Isotetradecanoyl-CoA → 1-isotetradecanoyl-sn-glycerol 3-phosphate (12-methyl-tridecanoyl, iso-C14) + Coenzyme A in the cytosol. isotetradecanoyl-glycerol-3-phosphate O-acyltransferase, encoded by g.241841.CDS.1275 and g.241841.CDS.345.
- 1-isopentadecanoyl-sn-glycerol 3-phosphate (13-methyl-tetradecanoyl, iso-C15) + fa3coa,Iso-C15:0 CoA Isopentadecanoyl-CoA → Coenzyme A + proton + 1,2-diisopentadecanoyl-sn-glycerol 3-phosphate (13-methyl-tetradecanoyl, iso-C15) in the cytosol. isopentadecanoyl-1-acylglycerol-3-phosphate O-acyltransferase, encoded by g.241841.CDS.502.
- CTP + proton + 1,2-diisopentadecanoyl-sn-glycerol 3-phosphate (13-methyl-tetradecanoyl, iso-C15) → CDP-1,2-diisopentadecanoylglycerol (13-methyl-tetradecanoyl, iso-C15) + Diphosphate in the cytosol. isopentadecanoyl-phosphatidate cytidylyltransferase, encoded by g.241841.CDS.622.
- CDP-1,2-diisopentadecanoylglycerol (13-methyl-tetradecanoyl, iso-C15) + Glycerol 3-phosphate → CMP + proton + Phosphatidylglycerophosphate (13-methyltetradecanoyl, iso-C15) in the cytosol. isopentadecanoyl-CDPdiacylglycerolsn-glycerol-3-phosphate 3-phosphatidyltransferase, encoded by g.241841.CDS.34.
- Glycerol 3-phosphate + proton + fa3coa,Iso-C15:0 CoA Isopentadecanoyl-CoA → 1-isopentadecanoyl-sn-glycerol 3-phosphate (13-methyl-tetradecanoyl, iso-C15) + Coenzyme A in the cytosol. isopentadecanoyl-glycerol-3-phosphate O-acyltransferase, encoded by g.241841.CDS.345 and g.241841.CDS.1275.
- 1-isoheptadecanoyl-sn-glycerol 3-phosphate (15-methyl-hexadecanoyl, iso-C17) + fa11coa, Iso-C17:0 CoA Isoheptadecanoyl-CoA → Coenzyme A + 1,2-diisoheptadecanoyl-sn-glycerol 3-phosphate (15-methyl-hexadecanoyl, iso-C17) in the cytosol. isoheptadecanoyl-1-acylglycerol-3-phosphate O-acyltransferase, encoded by g.241841.CDS.502.
- CTP + proton + 1,2-diisoheptadecanoyl-sn-glycerol 3-phosphate (15-methyl-hexadecanoyl, iso-C17) → CDP-1,2-diisoheptadecanoylglycerol (15-methyl-hexadecanoyl, iso-C17) + Diphosphate in the cytosol. isoheptadecanoyl-phosphatidate cytidylyltransferase, encoded by g.241841.CDS.622.
- CDP-1,2-diisoheptadecanoylglycerol (15-methyl-hexadecanoyl, iso-C17) + Glycerol 3-phosphate → CMP + proton + Phosphatidylglycerophosphate (15-methyl-hexadecanoyl, iso-C17) in the cytosol. isoheptadecanoyl-CDPdiacylglycerolsn-glycerol-3-phosphate 3-phosphatidyltransferase, encoded by g.241841.CDS.34.
- Water + Phosphatidylglycerophosphate (15-methyl-hexadecanoyl, iso-C17) → Phosphatidylglycerol (15-methyl-hexadecanoyl, iso-C17) + hydrogenphosphate in the cytosol. isoheptadecanoyl-Phosphatidylglycerophosphate phosphohydrolase, encoded by unknown gene.
- CDP-1,2-diisoheptadecanoylglycerol (15-methyl-hexadecanoyl, iso-C17) + L-serine → CMP + proton + Phosphatidylserine (15-methyl-hexadecanoyl, iso-C17) in the cytosol. isoheptadecanoyl-CDPdiacylglycerol-serine O-phosphatidyltransferase, encoded by unknown gene.
- proton + Phosphatidylserine (15-methyl-hexadecanoyl, iso-C17) → carbon dioxide + Phosphatidylethanolamine (15-methyl-hexadecanoyl, iso-C17) in the cytosol. isoheptadecanoyl-phosphatidylserine decarboxylase, encoded by unknown gene.
- Water + 1,2-diisoheptadecanoyl-sn-glycerol 3-phosphate (15-methyl-hexadecanoyl, iso-C17) → 1,2-Diisoheptadecanoyl-sn-glycerol + hydrogenphosphate in the cytosol. isoheptadecanoyl-phosphatidic acid phosphatase, no gene assigned.
- 1,2-Diisoheptadecanoyl-sn-glycerol + ATP → ADP + proton + 1,2-diisoheptadecanoyl-sn-glycerol 3-phosphate (15-methyl-hexadecanoyl, iso-C17) in the cytosol. isoheptadecanoyl-Diacylglycerol kinase, encoded by g.241841.CDS.988.
- Glycerol 3-phosphate + fa11coa, Iso-C17:0 CoA Isoheptadecanoyl-CoA → 1-isoheptadecanoyl-sn-glycerol 3-phosphate (15-methyl-hexadecanoyl, iso-C17) + Coenzyme A in the cytosol. isoheptadecanoyl-glycerol-3-phosphate O-acyltransferase, encoded by g.241841.CDS.1275 and g.241841.CDS.345.
- 1-isohexadecanoyl-sn-glycerol 3-phosphate (14-methyl-pentadecanoyl, iso-C16) + fa6coa,Iso-C16:0 CoA Isohexadecanoyl-CoA → Coenzyme A + proton + 1,2-diisohexadecanoyl-sn-glycerol 3-phosphate (14-methyl-pentadecanoyl, iso-C16) in the cytosol. isohexadecanoyl-1-acylglycerol-3-phosphate O-acyltransferase, encoded by g.241841.CDS.502.
- CTP + proton + 1,2-diisohexadecanoyl-sn-glycerol 3-phosphate (14-methyl-pentadecanoyl, iso-C16) → CDP-1,2-diisohexadecanoylglycerol (14-methyl-pentadecanoyl, iso-C16) + Diphosphate in the cytosol. isohexadecanoyl-phosphatidate cytidylyltransferase, encoded by g.241841.CDS.622.
- CDP-1,2-diisohexadecanoylglycerol (14-methyl-pentadecanoyl, iso-C16) + Glycerol 3-phosphate → CMP + proton + Phosphatidylglycerophosphate (14-methylpentadecanoyl, iso-C16) in the cytosol. isohexadecanoyl-CDPdiacylglycerolsn-glycerol-3-phosphate 3-phosphatidyltransferase, encoded by g.241841.CDS.34.
- Glycerol 3-phosphate + proton + fa6coa,Iso-C16:0 CoA Isohexadecanoyl-CoA → 1-isohexadecanoyl-sn-glycerol 3-phosphate (14-methyl-pentadecanoyl, iso-C16) + Coenzyme A in the cytosol. isohexadecanoyl-glycerol-3-phosphate O-acyltransferase, encoded by g.241841.CDS.345 and g.241841.CDS.1275.
- 1-anteisopentadecanoyl-sn-glycerol 3-phosphate (12-methyl-tetradecanoyl, anteiso-C15) + fa4coa,Anteiso-C15:0 CoA Anteisopentadecanoyl-CoA → Coenzyme A + proton + 1,2-dianteisopentadecanoyl-sn-glycerol 3-phosphate (12-methyl-tetradecanoyl, anteiso-C15) in the cytosol. anteisopentadecanoyl-1-acylglycerol-3-phosphate O-acyltransferase, encoded by g.241841.CDS.502.
- CTP + proton + 1,2-dianteisopentadecanoyl-sn-glycerol 3-phosphate (12-methyl-tetradecanoyl, anteiso-C15) → CDP-1,2-dianteisopentadecanoylglycerol (12-methyl-tetradecanoyl, anteiso-C15) + Diphosphate in the cytosol. anteisopentadecanoyl-phosphatidate cytidylyltransferase, encoded by g.241841.CDS.622.
- CDP-1,2-dianteisopentadecanoylglycerol (12-methyl-tetradecanoyl, anteiso-C15) + Glycerol 3-phosphate → CMP + proton + Phosphatidylglycerophosphate (12-methyl-tetradecanoyl, anteiso-C15) in the cytosol. anteisopentadecanoyl-CDPdiacylglycerolsn-glycerol-3-phosphate 3-phosphatidyltransferase, encoded by g.241841.CDS.34.
- fa4coa,Anteiso-C15:0 CoA Anteisopentadecanoyl-CoA + Glycerol 3-phosphate + proton → 1-anteisopentadecanoyl-sn-glycerol 3-phosphate (12-methyl-tetradecanoyl, anteiso-C15) + Coenzyme A in the cytosol. anteisopentadecanoyl-glycerol-3-phosphate O-acyltransferase, encoded by g.241841.CDS.345 and g.241841.CDS.1275.
- 1-anteisoheptadecanoyl-sn-glycerol 3-phosphate (14-methyl-hexadecanoyl, anteiso-C17) + fa12coa,Anteiso-C17:0 CoA Anteisoheptadecanoyl-CoA → Coenzyme A + 1,2-dianteisoheptadecanoyl-sn-glycerol 3-phosphate (14-methyl-hexadecanoyl, anteiso-C17) in the cytosol. anteisoheptadecanoyl-1-acylglycerol-3-phosphate O-acyltransferase, encoded by g.241841.CDS.502.
- CTP + proton + 1,2-dianteisoheptadecanoyl-sn-glycerol 3-phosphate (14-methyl-hexadecanoyl, anteiso-C17) → CDP-1,2-dianteisoheptadecanoylglycerol (14-methyl-hexadecanoyl, anteiso-C17) + Diphosphate in the cytosol. anteisoheptadecanoyl-phosphatidate cytidylyltransferase, encoded by g.241841.CDS.622.
- CDP-1,2-dianteisoheptadecanoylglycerol (14-methyl-hexadecanoyl, anteiso-C17) + Glycerol 3-phosphate → CMP + proton + Phosphatidylglycerophosphate (14-methyl-hexadecanoyl, anteiso-C17) in the cytosol. anteisoheptadecanoyl-CDPdiacylglycerolsn-glycerol-3-phosphate 3-phosphatidyltransferase, encoded by g.241841.CDS.34.
- Water + Phosphatidylglycerophosphate (14-methyl-hexadecanoyl, anteiso-C17) → Phosphatidylglycerol (14-methyl-hexadecanoyl, anteiso-C17) + hydrogenphosphate in the cytosol. anteisoheptadecanoyl-Phosphatidylglycerophosphate phosphohydrolase, encoded by unknown gene.
- CDP-1,2-dianteisoheptadecanoylglycerol (14-methyl-hexadecanoyl, anteiso-C17) + L-serine → CMP + proton + Phosphatidylserine (14-methyl-hexadecanoyl, anteiso-C17) in the cytosol. anteisoheptadecanoyl-CDPdiacylglycerol-serine O-phosphatidyltransferase, encoded by unknown gene.
- proton + Phosphatidylserine (14-methyl-hexadecanoyl, anteiso-C17) → carbon dioxide + Phosphatidylethanolamine (14-methyl-hexadecanoyl, anteiso-C17) in the cytosol. anteisoheptadecanoyl-phosphatidylserine decarboxylase, encoded by unknown gene.
- Water + 1,2-dianteisoheptadecanoyl-sn-glycerol 3-phosphate (14-methyl-hexadecanoyl, anteiso-C17) → 1,2-Dianteisoheptadecanoyl-sn-glycerol + hydrogenphosphate in the cytosol. anteisoheptadecanoyl-phosphatidic acid phosphatase, no gene assigned.
- 1,2-Dianteisoheptadecanoyl-sn-glycerol + UDPglucose ⇌ proton + Monoglucosyl-1,2 dianteisoheptadecanoylglycerol + UDP in the cytosol. anteisoheptadecanoyl-UDP-glucosyltransferase (monoglucosyl), encoded by unknown gene.
- Monoglucosyl-1,2 dianteisoheptadecanoylglycerol + UDPglucose ⇌ Diglucosyl-1,2 dianteisoheptadecanoylglycerol + proton + UDP in the cytosol. anteisoheptadecanoyl-UDP-glucosyltransferase (diglucosyl), encoded by unknown gene.
- 1,2-Dianteisoheptadecanoyl-sn-glycerol + ATP → ADP + proton + 1,2-dianteisoheptadecanoyl-sn-glycerol 3-phosphate (14-methyl-hexadecanoyl, anteiso-C17) in the cytosol. anteisoheptadecanoyl-Diacylglycerol kinase, encoded by g.241841.CDS.988.
- fa12coa,Anteiso-C17:0 CoA Anteisoheptadecanoyl-CoA + Glycerol 3-phosphate → 1-anteisoheptadecanoyl-sn-glycerol 3-phosphate (14-methyl-hexadecanoyl, anteiso-C17) + Coenzyme A in the cytosol. anteisoheptadecanoyl-glycerol-3-phosphate O-acyltransferase, encoded by g.241841.CDS.1275 and g.241841.CDS.345.
- Acetyl-CoA + Water + 2,3,4,5-Tetrahydrodipicolinate ⇌ N Acetyl L 2 amino 6 oxopimelate + Coenzyme A in the cytosol. apolipoprotein N acyl transferase, encoded by g.241841.CDS.404.
- 1,2-Diacyl-sn-glycerol (didodecanoyl, n-C12:0) + ATP → ADP + proton + 1,2-didodecanoyl-sn-glycerol 3-phosphate in the cytosol. diacylglycerol kinase (n-C12:0), encoded by g.241841.CDS.988.
- CTP + proton + 1,2-didodecanoyl-sn-glycerol 3-phosphate → CDP-1,2-didodecanoylglycerol + Diphosphate in the cytosol. CDP-diacylglycerol synthetase (n-C12:0) (EC 2.7.7.41), encoded by g.241841.CDS.622.
- CDP-1,2-didodecanoylglycerol + Glycerol 3-phosphate → CMP + proton + Phosphatidylglycerophosphate (didodecanoyl, n-C12:0) in the cytosol. Phosphatidylglycerol synthase (n-C12:0) (EC 2.7.8.5), encoded by g.241841.CDS.34.
- CDP-1,2-didodecanoylglycerol + L-serine → CMP + proton + phosphatidylserine (didodecanoyl, n-C12:0) in the cytosol. Phosphatidylserine syntase (n-C12:0) (EC 2.7.8.8), no gene assigned.
- proton + phosphatidylserine (didodecanoyl, n-C12:0) → carbon dioxide + phosphatidylethanolamine (didodecanoyl, n-C12:0) in the cytosol. Phosphatidylserine decarboxylase (n-C12:0) (EC 4.1.1.65), no gene assigned.
- 1,2-Diacyl-sn-glycerol (ditetradecanoyl, n-C14:0) + ATP → ADP + proton + 1,2-ditetradecanoyl-sn-glycerol 3-phosphate in the cytosol. diacylglycerol kinase (n-C14:0), encoded by g.241841.CDS.988.
- 1,2-Diacyl-sn-glycerol (ditetradec-7-enoyl, n-C14:1) + ATP → ADP + proton + 1,2-ditetradec-7-enoyl-sn-glycerol 3-phosphate in the cytosol. diacylglycerol kinase (n-C14:1), encoded by g.241841.CDS.988.
- CTP + proton + 1,2-ditetradec-7-enoyl-sn-glycerol 3-phosphate → CDP-1,2-ditetradec-7-enoylglycerol + Diphosphate in the cytosol. CDP-diacylglycerol synthetase (n-C14:1) (EC 2.7.7.41), encoded by g.241841.CDS.622.
- CDP-1,2-ditetradec-7-enoylglycerol + Glycerol 3-phosphate → CMP + proton + Phosphatidylglycerophosphate (ditetradec-7-enoyl, n-C14:1) in the cytosol. Phosphatidylglycerol synthase (n-C14:1), encoded by g.241841.CDS.34.
- 1,2-Diacyl-sn-glycerol (dihexadecanoyl, n-C16:0) + ATP → ADP + proton + 1,2-dihexadecanoyl-sn-glycerol 3-phosphate in the cytosol. diacylglycerol kinase (n-C16:0) (EC 2.7.1.107), encoded by g.241841.CDS.988.
- 1,2-Diacyl-sn-glycerol (dihexadec-9-enoyl, n-C16:1) + ATP → ADP + proton + 1,2-dihexadec-9-enoyl-sn-glycerol 3-phosphate in the cytosol. diacylglycerol kinase (n-C16:1), encoded by g.241841.CDS.988.
- CTP + proton + 1,2-dihexadec-9-enoyl-sn-glycerol 3-phosphate → CDP-1,2-dihexadec-9-enoylglycerol + Diphosphate in the cytosol. CDP-diacylglycerol synthetase (n-C16:1) (EC 2.7.7.41), encoded by g.241841.CDS.622.
- CDP-1,2-dihexadec-9-enoylglycerol + Glycerol 3-phosphate → CMP + proton + Phosphatidylglycerophosphate (dihexadec-9-enoyl, n-C16:1) in the cytosol. Phosphatidylglycerol synthase (n-C16:1) (EC 2.7.8.5), encoded by g.241841.CDS.34.
- 1,2-Diacyl-sn-glycerol (dioctadec-11-enoyl, n-C18:1) + ATP → ADP + proton + 1,2-dioctadec-11-enoyl-sn-glycerol 3-phosphate in the cytosol. diacylglycerol kinase (n-C18:1), encoded by g.241841.CDS.988.
- CTP + proton + 1,2-dioctadec-11-enoyl-sn-glycerol 3-phosphate → CDP-1,2-dioctadec-11-enoylglycerol + Diphosphate in the cytosol. CDP-diacylglycerol synthetase (n-C18:1) (EC 2.7.7.41), encoded by g.241841.CDS.622.
- CDP-1,2-dioctadec-11-enoylglycerol + Glycerol 3-phosphate → CMP + proton + Phosphatidylglycerophosphate (dioctadec-11-enoyl, n-C18:1) in the cytosol. Phosphatidylglycerol synthase (n-C18:1) (EC 2.7.8.5), encoded by g.241841.CDS.34.
- CDP-1,2-dioctadec-11-enoylglycerol + L-serine → CMP + proton + phosphatidylserine (dioctadec-11-enoyl, n-C18:1) in the cytosol. Phosphatidylserine syntase (n-C18:1) (EC 2.7.8.8), no gene assigned.
- proton + phosphatidylserine (dioctadec-11-enoyl, n-C18:1) → carbon dioxide + phosphatidylethanolamine (dioctadec-11-enoyl, n-C18:1) in the cytosol. Phosphatidylserine decarboxylase (n-C18:1) (EC 4.1.1.65), no gene assigned.
- sn-Glycero-3-phosphocholine + Water → Choline + Glycerol 3-phosphate + proton in the cytosol. Glycerophosphodiester Phosphodiesterase (Glycerophosphocholine) (EC 3.1.4.2, 3.1.4.46), encoded by g.241841.CDS.526 or g.241841.CDS.360.
- ATP + Choline → ADP + choline phosphate(1-) + proton in the cytosol. Choline Kinase (EC 2.7.1.32), encoded by g.241841.CDS.601.
- Dodecanoyl-ACP (n-C12:0ACP) + Glycerol 3-phosphate → 1-acyl-sn-glycerol 3-phosphate(2-) + acyl carrier protein in the cytosol. glycerol-3-phosphate acyltransferase (C12:0) (EC 2.3.1.15), encoded by g.241841.CDS.1275 and g.241841.CDS.345.
- 1-acyl-sn-glycerol 3-phosphate(2-) + Dodecanoyl-ACP (n-C12:0ACP) → acyl carrier protein + 1,2-didodecanoyl-sn-glycerol 3-phosphate in the cytosol. 1-tetradecanoyl-sn-glycerol 3-phosphate O-acyltransferase (n-C12:0) (EC 2.3.1.51), encoded by g.241841.CDS.502.
- Glycerol 3-phosphate + Myristoyl-ACP (n-C14:0ACP) → 1-tetradecanoyl-sn-glycerol 3-phosphate + acyl carrier protein in the cytosol. glycerol-3-phosphate acyltransferase (C14:0) (EC 2.3.1.15), encoded by g.241841.CDS.1275 and g.241841.CDS.345.
- 1-tetradecanoyl-sn-glycerol 3-phosphate + Myristoyl-ACP (n-C14:0ACP) → acyl carrier protein + 1,2-ditetradecanoyl-sn-glycerol 3-phosphate in the cytosol. 1-tetradecanoyl-sn-glycerol 3-phosphate O-acyltransferase (n-C14:0) (EC 2.3.1.51), encoded by g.241841.CDS.502.
- Glycerol 3-phosphate + cis-tetradec-7-enoyl-[acyl-carrier protein] (n-C14:1) → 1-tetradec-7-enoyl-sn-glycerol 3-phosphate + acyl carrier protein in the cytosol. glycerol-3-phosphate acyltransferase (C14:1) (EC 2.3.1.15), encoded by g.241841.CDS.1275 and g.241841.CDS.345.
- 1-tetradec-7-enoyl-sn-glycerol 3-phosphate + cis-tetradec-7-enoyl-[acyl-carrier protein] (n-C14:1) → acyl carrier protein + 1,2-ditetradec-7-enoyl-sn-glycerol 3-phosphate in the cytosol. 1-tetradec-7-enoyl-sn-glycerol 3-phosphate O-acyltransferase (n-C14:1) (EC 2.3.1.51), encoded by g.241841.CDS.502.
- Glycerol 3-phosphate + Palmitoyl-ACP (n-C16:0ACP) → 1-hexadecanoyl-sn-glycerol 3-phosphate + acyl carrier protein in the cytosol. glycerol-3-phosphate acyltransferase (C16:0) (EC 2.3.1.15), encoded by g.241841.CDS.345 and g.241841.CDS.1275.
- 1-hexadecanoyl-sn-glycerol 3-phosphate + Palmitoyl-ACP (n-C16:0ACP) → acyl carrier protein + 1,2-dihexadecanoyl-sn-glycerol 3-phosphate in the cytosol. 1-hexadecanoyl-sn-glycerol 3-phosphate O-acyltransferase (n-C16:0) (EC 2.3.1.51), encoded by g.241841.CDS.502.
- Glycerol 3-phosphate + cis-hexadec-9-enoyl-[acyl-carrier protein] (n-C16:1) → 1-hexadec-9-enoyl-sn-glycerol 3-phosphate + acyl carrier protein in the cytosol. glycerol-3-phosphate acyltransferase (C16:1) (EC 2.3.1.15), encoded by g.241841.CDS.345 and g.241841.CDS.1275.
- 1-hexadec-9-enoyl-sn-glycerol 3-phosphate + cis-hexadec-9-enoyl-[acyl-carrier protein] (n-C16:1) → acyl carrier protein + 1,2-dihexadec-9-enoyl-sn-glycerol 3-phosphate in the cytosol. 1-hexadec-7-enoyl-sn-glycerol 3-phosphate O-acyltransferase (n-C16:1) (EC 2.3.1.51), encoded by g.241841.CDS.502.
- Glycerol 3-phosphate + Octadecanoyl-ACP (n-C18:0ACP) → 1-octadecanoyl-sn-glycerol 3-phosphate + acyl carrier protein in the cytosol. glycerol-3-phosphate acyltransferase (C18:0) (EC 2.3.1.15), encoded by g.241841.CDS.1275 and g.241841.CDS.345.
- 1-octadecanoyl-sn-glycerol 3-phosphate + Octadecanoyl-ACP (n-C18:0ACP) → acyl carrier protein + 1,2-dioctadecanoyl-sn-glycerol 3-phosphate in the cytosol. 1-octadecanoyl-sn-glycerol 3-phosphate O-acyltransferase (n-C18:0) (EC 2.3.1.51), encoded by g.241841.CDS.502.
- Glycerol 3-phosphate + cis-octadec-11-enoyl-[acyl-carrier protein] (n-C18:1) → 1-octadec-11-enoyl-sn-glycerol 3-phosphate + acyl carrier protein in the cytosol. glycerol-3-phosphate acyltransferase (C18:1) (EC 2.3.1.15), encoded by g.241841.CDS.345 and g.241841.CDS.1275.
- 1-octadec-11-enoyl-sn-glycerol 3-phosphate + cis-octadec-11-enoyl-[acyl-carrier protein] (n-C18:1) → acyl carrier protein + 1,2-dioctadec-11-enoyl-sn-glycerol 3-phosphate in the cytosol. 1-octadec-7-enoyl-sn-glycerol 3-phosphate O-acyltransferase (n-C18:1) (EC 2.3.1.51), encoded by g.241841.CDS.502.
- CTP + Glycerol 3-phosphate + proton → CDPglycerol + Diphosphate in the cytosol. glycerol-3-phosphate cytidylyltransferase (EC 2.7.7.39), encoded by unknown gene.
- Glycerol 3-phosphate + Nicotinamide adenine dinucleotide ⇌ Dihydroxyacetone phosphate + proton + Nicotinamide adenine dinucleotide - reduced in the cytosol. Glycerol-3-Phosphate Dehydrogenase (NAD) (EC 1.1.1.8, 1.1.1.94), encoded by g.241841.CDS.762 or g.241841.CDS.762.
- Glycerol 3-phosphate + Nicotinamide adenine dinucleotide phosphate ⇌ Dihydroxyacetone phosphate + proton + Nicotinamide adenine dinucleotide phosphate - reduced in the cytosol. glycerol-3-phosphate dehydrogenase (NADP) (EC 1.1.1.94), encoded by g.241841.CDS.762 or g.241841.CDS.762.
- sn-Glycero-3-phosphoethanolamine + Water → Ethanolamine + Glycerol 3-phosphate + proton in the cytosol. Glycerophosphodiester phosphodiesterase (Glycerophosphoethanolamine) (EC 3.1.4.2, 3.1.4.46), encoded by g.241841.CDS.526 or g.241841.CDS.360.
- Glycerophosphoglycerol + Water → Glycerol 3-phosphate + Glycerol + proton in the cytosol. Glycerophosphodiester phosphodiesterase (Glycerophosphoglycerol) (EC 3.1.4.46), encoded by g.241841.CDS.360 or g.241841.CDS.526.
- 1,2-Dianteisopentadecanoyl-sn-glycerol + ATP → ADP + proton + 1,2-dianteisopentadecanoyl-sn-glycerol 3-phosphate (12-methyl-tetradecanoyl, anteiso-C15) in the cytosol. anteisopentadecanoyl-Diacylglycerol kinase, encoded by g.241841.CDS.988.
- 1,2-Diisohexadecanoyl-sn-glycerol + ATP → ADP + proton + 1,2-diisohexadecanoyl-sn-glycerol 3-phosphate (14-methyl-pentadecanoyl, iso-C16) in the cytosol. isohexadecanoyl-Diacylglycerol kinase, encoded by g.241841.CDS.988.
- 1,2-Diisopentadecanoyl-sn-glycerol + ATP → ADP + proton + 1,2-diisopentadecanoyl-sn-glycerol 3-phosphate (13-methyl-tetradecanoyl, iso-C15) in the cytosol. isopentadecanoyl-Diacylglycerol kinase, encoded by g.241841.CDS.988.
- 1,2-Diisotetradecanoyl-sn-glycerol + ATP → ADP + proton + 1,2-diisotetradecanoyl-sn-glycerol 3-phosphate (12-methyl-tridecanoyl, iso-C14) in the cytosol. isotetradecanoyl-Diacylglycerol kinase, encoded by g.241841.CDS.988.
- CTP + O-phosphonatoethanaminium(1-) + proton → CDP-ethanolamine(1-) + Diphosphate in the cytosol. Phosphoethanolamine Cytidyltransferase (EC 2.7.7.14), encoded by g.241841.CDS.655.

Subsystem: Glycerophospholipid metabolism